Cofactor and Prosthetic Group Biosynthesis in an organism or community that the file does not name
Subsystem of SRR9220050.asm1 (Gibbons-Lab/2021_microbiome_course_data), a genome-scale metabolic model of an organism or community that the file does not name. It holds 159 reactions and 183 genes.
The model file names no subsystems; reactions are grouped by the subsystem or pathway that their identifiers have in BiGG, VMH, KEGG or MetaCyc, so a group may be only a fragment of its pathway.

1. P-aminobenzoyl-glutamate hydrolase
   4-aminobenzoyl-glutamate + H2O <-> 4-Aminobenzoate + L-Glutamate  (cytosol)
   Genes: k141_291_80 and k141_291_81

2. Dihydropteroate synthase, EC 2.5.1.15
   4-Aminobenzoate + 6-hydroxymethyl-dihydropterin pyrophosphate -> Dihydropteroate + Diphosphate  (cytosol)
   Genes: k141_91_46
   Rhea 19949, 19950; KEGG R03067; MetaNetX MNXR140085

3. Dihydrofolate synthase, EC 6.3.2.12, 6.3.2.17
   ATP + Dihydropteroate + L-Glutamate -> ADP + 7,8-Dihydrofolate + H+ + Phosphate  (cytosol)
   Genes: k141_126_130
   Rhea 23584, 23585; KEGG R02237; MetaNetX MNXR140043

4. Dihydrofolate reductase, EC 1.5.1.3
   7,8-Dihydrofolate + H+ + NADPH <-> NADP+ + 5,6,7,8-Tetrahydrofolate  (cytosol)
   Genes: k141_153_6 or k141_189_57 or k141_293_47 or k141_304_63 or k141_91_46
   Rhea 15009, 15010; KEGG R00939; MetaNetX MNXR97401

5. Gamma-glutamylcysteine synthetase, EC 6.3.2.2
   ATP + L-Cysteine + L-Glutamate -> ADP + Gamma-L-Glutamyl-L-cysteine + H+ + Phosphate  (cytosol)
   Genes: k141_54_32
   Rhea 13285, 13286; KEGG R00894; MetaNetX MNXR100074

6. Glutathione synthetase, EC 6.3.2.3
   ATP + Gamma-L-Glutamyl-L-cysteine + Glycine -> ADP + Reduced glutathione + H+ + Phosphate  (cytosol)
   Genes: k141_30_26
   Rhea 13557, 13558; KEGG R00497; MetaNetX MNXR100450

7. Formaldehyde glutathione ligase (spontaneous), EC 4.4.1.22
   Formaldehyde + Reduced glutathione <-> Hydroxymethylglutathione  (cytosol)
   Genes: none (spontaneous)
   Rhea 22488, 22489; KEGG R06982; MetaNetX MNXR99239

8. Formaldehyde dehydrogenase, EC 1.1.1.284
   Hydroxymethylglutathione + NAD+ <-> S-Formylglutathione + H+ + NADH  (cytosol)
   Genes: k141_281_15
   Rhea 19985, 19986; KEGG R06983; MetaNetX MNXR99237

9. S-Formylglutathione hydralase, EC 3.1.2.12
   S-Formylglutathione + H2O -> Formate + Reduced glutathione + H+  (cytosol)
   Genes: k141_194_22 or k141_281_14
   Rhea 14961, 14962; KEGG R00527; MetaNetX MNXR104357

10. Glutathione oxidoreductase, EC 1.8.1.7
   Oxidized glutathione + H+ + NADPH <-> 2 Reduced glutathione + NADP+  (cytosol)
   Genes: k141_18_69 or k141_212_175 or k141_284_53 or (k141_212_175 and k141_254_41)
   Rhea 11740, 11741; KEGG R00115; MetaNetX MNXR100098

11. Glutamyl-tRNA synthetase, EC 6.1.1.17, 6.1.1.24
   ATP + L-Glutamate + TRNA (Glu) -> AMP + L-Glutamyl-tRNA(Glu) + Diphosphate  (cytosol)
   Genes: k141_17_1 or k141_274_34
   KEGG R05578; MetaNetX MNXR100295

12. Glutamyl-tRNA reductase, EC 1.2.1.70
   L-Glutamyl-tRNA(Glu) + H+ + NADPH -> L-Glutamate 1-semialdehyde + NADP+ + TRNA (Glu)  (cytosol)
   Genes: k141_87_7
   KEGG R04109; MetaNetX MNXR100294

13. Glutamate-1-semialdehyde aminotransferase, EC 5.4.3.8
   L-Glutamate 1-semialdehyde <-> 5-Amino-4-oxopentanoate  (cytosol)
   Genes: k141_37_21
   Rhea 14265, 14266; KEGG R02272; MetaNetX MNXR99850

14. Porphobilinogen synthase, EC 4.2.1.24
   2 5-Amino-4-oxopentanoate -> 2 H2O + H+ + Porphobilinogen  (cytosol)
   Genes: k141_281_24
   Rhea 24064, 24065; KEGG R00036; MetaNetX MNXR103095

15. Hydroxymethylbilane synthase, EC 2.5.1.61, 4.3.1.8
   H2O + 4 Porphobilinogen -> Hydroxymethylbilane + 4 Ammonium  (cytosol)
   Genes: k141_109_38
   Rhea 13185, 13186; KEGG R00084; MetaNetX MNXR100658

16. Uroporphyrinogen-III synthase, EC 4.2.1.75
   Hydroxymethylbilane -> H2O + Uroporphyrinogen III  (cytosol)
   Genes: k141_109_37 or k141_212_31
   Rhea 18965, 18966; KEGG R03165; MetaNetX MNXR105139

17. Uroporphyrinogen methyltransferase, EC 2.1.1.107
   2 S-Adenosyl-L-methionine + Uroporphyrinogen III -> 2 S-Adenosyl-L-homocysteine + Dihydrosirohydrochlorin + H+  (cytosol)
   Genes: k141_109_36 or k141_212_31
   Rhea 32459, 32460; KEGG R03194; MetaNetX MNXR105137

18. Sirohydrochlorin dehydrogenase (NAD), EC 1.3.1.76
   Dihydrosirohydrochlorin + NAD+ -> H+ + NADH + Sirohydrochlorin  (cytosol)
   Genes: k141_212_31
   Rhea 15613, 15614; KEGG R03947; MetaNetX MNXR104373

19. Sirohydrochlorin ferrochelatase, EC 4.99.1.4
   Fe2+ + Sirohydrochlorin -> 3 H+ + Siroheme  (cytosol)
   Genes: k141_212_31
   Rhea 24360, 24361; KEGG R02864; MetaNetX MNXR104375

20. Uroporphyrinogen decarboxylase (uroporphyrinogen III), EC 4.1.1.37
   4 H+ + Uroporphyrinogen III -> 4 CO2 + Coproporphyrinogen III  (cytosol)
   Genes: k141_182_18
   Rhea 19865, 19866; KEGG R03197; MetaNetX MNXR105140

21. Coproporphyrinogen oxidase (O2 required), EC 1.3.3.3
   Coproporphyrinogen III + 2 H+ + O2 -> 2 CO2 + 2 H2O + Protoporphyrinogen IX  (cytosol)
   Genes: k141_189_67 or k141_30_18 or (k141_205_33 and k141_30_18)
   Rhea 18257, 18258; KEGG R03220; MetaNetX MNXR96880

22. Protoporphyrinogen oxidase (aerobic), EC 1.3.3.4
   1.5 O2 + Protoporphyrinogen IX -> 3 H2O + Protoporphyrin  (cytosol)
   Genes: k141_109_95 or k141_87_5
   MetaNetX MNXR103128

23. Ferrochelatase, EC 4.99.1.1
   Fe2+ + Protoporphyrin -> 2 H+ + Protoheme  (cytosol)
   Genes: k141_189_62 or k141_234_116 or k141_282_5
   Rhea 22584, 22585; KEGG R00310; MetaNetX MNXR99471

24. Heme O synthase, EC 2.5.1.-
   Farnesyl diphosphate + H2O + Protoheme -> Heme O C49H56FeN4O5 + Diphosphate  (cytosol)
   Genes: k141_172_16
   Rhea 28070, 28071; KEGG R07411; MetaNetX MNXR100596

25. Protoporphyrinogen oxidase (anaerobic), EC 1.3.3.4
   3 Fumarate + Protoporphyrinogen IX -> Protoporphyrin + 3 Succinate  (cytosol)
   Genes: k141_109_95
   MetaNetX MNXR103130

26. Oxygen Independent coproporphyrinogen-III oxidase, EC 1.3.98.3, 1.3.99.22
   2 S-Adenosyl-L-methionine + Coproporphyrinogen III -> 2 CO2 + 2 5'-Deoxyadenosine + 2 L-Methionine + Protoporphyrinogen IX  (cytosol)
   Genes: k141_205_33 or k141_30_18
   Rhea 15425, 15426; KEGG R06895; MetaNetX MNXR96881

27. 5'-deoxyadenosine nuclosidase
   5'-Deoxyadenosine + H2O -> 5'-deoxyribose + Adenine  (cytosol)
   Genes: k141_37_26
   Rhea 29859, 29860; MetaNetX MNXR95069

28. O-Phospho-4-hydroxy-L-threonine:2-oxoglutarate aminotransferase, EC 2.6.1.52
   L-Glutamate + 2-Oxo-3-hydroxy-4-phosphobutanoate <-> 2-Oxoglutarate + O-Phospho-4-hydroxy-L-threonine  (cytosol)
   Genes: k141_56_2
   Rhea 16573, 16574; KEGG R05085; MetaNetX MNXR102169

29. 2-oxoglutarate decarboxylase, EC 4.1.1.71
   2-Oxoglutarate + H+ + Thiamine diphosphate -> CO2 + Succinate semialdehyde-thiamin diphosphate anion  (cytosol)
   Genes: k141_126_80
   MetaNetX MNXR102244

30. 2-succinyl-6-hydroxy-2,4-cyclohexadiene 1-carboxylate synthase
   Isochorismate + Succinate semialdehyde-thiamin diphosphate anion -> 2-Succinyl-6-hydroxy-2,4-cyclohexadiene-1-carboxylate + Pyruvate + Thiamine diphosphate  (cytosol)
   Genes: k141_126_80
   MetaNetX MNXR134497

31. O-succinylbenzoate-CoA synthase, EC 4.2.1.113
   2-Succinyl-6-hydroxy-2,4-cyclohexadiene-1-carboxylate -> H2O + O-Succinylbenzoate  (cytosol)
   Genes: k141_126_41 or k141_126_77
   Rhea 10196, 10197; KEGG R04031; MetaNetX MNXR108605

32. O-succinylbenzoate-CoA ligase, EC 6.2.1.26
   ATP + CoA + O-Succinylbenzoate -> AMP + Diphosphate + O-Succinylbenzoyl-CoA  (cytosol)
   Genes: k141_126_76 or k141_304_74
   Rhea 17009, 17010; KEGG R04030; MetaNetX MNXR104612

33. 1,4-dihydroxy-2-napthoyl-CoA synthase
   H+ + O-Succinylbenzoyl-CoA -> 1,4-dihydroxy-2-napthoyl-CoA + H2O  (cytosol)
   Genes: k141_126_78
   MetaNetX MNXR97412

34. 1,4-dihydroxy-2-napthoyl-CoA thioesterase
   1,4-dihydroxy-2-napthoyl-CoA + H2O -> CoA + 1,4-Dihydroxy-2-naphthoate + H+  (cytosol)
   Genes: k141_189_29 or k141_254_10
   MetaNetX MNXR97413

35. 1,4-dihydroxy-2-naphthoate octaprenyltransferase
   1,4-Dihydroxy-2-naphthoate + All-trans-Octaprenyl diphosphate -> 2-Demethylmenaquinone 8 + CO2 + H+ + Diphosphate  (cytosol)
   Genes: k141_259_16
   MetaNetX MNXR97406

36. S-adenosylmethione:2-demethylmenaquinone methyltransferase
   2-Demethylmenaquinone 8 + S-Adenosyl-L-methionine -> S-Adenosyl-L-homocysteine + H+ + Menaquinone 8  (cytosol)
   Genes: k141_109_80
   MetaNetX MNXR95823

37. L-aspartate oxidase
   L-Aspartate + Menaquinone 8 -> H+ + Iminoaspartate + Menaquinol 8  (cytosol)
   Genes: k141_166_55
   Rhea 29191, 29192; MetaNetX MNXR96092

38. Quinolinate synthase, EC 2.5.1.72
   Dihydroxyacetone phosphate + Iminoaspartate -> 2 H2O + Phosphate + Quinolinate  (cytosol)
   Genes: k141_184_132
   Rhea 25888, 25889; KEGG R04292; MetaNetX MNXR103400

39. Nicotinate-nucleotide diphosphorylase (carboxylating), EC 2.4.2.19
   2 H+ + 5-Phospho-alpha-D-ribose 1-diphosphate + Quinolinate -> CO2 + Nicotinate D-ribonucleotide + Diphosphate  (cytosol)
   Genes: k141_304_5
   Rhea 12733, 12734; KEGG R03348; MetaNetX MNXR101980

40. 1,4-dihydroxy-2-naphthoate octaprenyltransferase, EC 2.5.1.74
   1,4-Dihydroxy-2-naphthoate + H+ + All-trans-Octaprenyl diphosphate -> 2-Demethylmenaquinol 8 + CO2 + Diphosphate  (cytosol)
   Genes: k141_18_34 or k141_54_85
   Rhea 30099, 30100; MetaNetX MNXR97408

41. S-adenosylmethione:2-demthylmenaquinole methyltransferase (menaquinone 8), EC 2.1.1.163
   2-Demethylmenaquinol 8 + S-Adenosyl-L-methionine -> S-Adenosyl-L-homocysteine + H+ + Menaquinol 8  (cytosol)
   Genes: k141_109_80
   Rhea 30063, 30064; MetaNetX MNXR95819

42. Naphthoate synthase, EC 4.1.3.36
   O-Succinylbenzoyl-CoA -> CoA + 1,4-Dihydroxy-2-naphthoate  (cytosol)
   Genes: k141_126_78 or k141_304_75
   Rhea 15525, 15526; KEGG R04150; MetaNetX MNXR102012

43. 1-deoxy-D-xylulose 5-phosphate synthase, EC 2.2.1.7
   Glyceraldehyde 3-phosphate + H+ + Pyruvate -> CO2 + 1-deoxy-D-xylulose 5-phosphate  (cytosol)
   Genes: k141_172_27
   Rhea 12605, 12606; KEGG R05636; MetaNetX MNXR97831

44. 1-deoxy-D-xylulose reductoisomerase, EC 1.1.1.267
   1-deoxy-D-xylulose 5-phosphate + H+ + NADPH -> 2-C-methyl-D-erythritol 4-phosphate + NADP+  (cytosol)
   Genes: k141_37_38
   Rhea 13717, 13718; KEGG R05688; MetaNetX MNXR97830

45. 2-C-methyl-D-erythritol 4-phosphate cytidylyltransferase, EC 2.7.7.60
   2-C-methyl-D-erythritol 4-phosphate + CTP + H+ -> 4-(cytidine 5'-diphospho)-2-C-methyl-D-erythritol + Diphosphate  (cytosol)
   Genes: k141_54_92 or k141_54_93
   Rhea 13429, 13430; KEGG R05633; MetaNetX MNXR96807

46. 4-(cytidine 5'-diphospho)-2-C-methyl-D-erythritol kinase, EC 2.7.1.148
   4-(cytidine 5'-diphospho)-2-C-methyl-D-erythritol + ATP -> 2-phospho-4-(cytidine 5'-diphospho)-2-C-methyl-D-erythritol + ADP + H+  (cytosol)
   Genes: k141_87_9
   Rhea 18437, 18438; KEGG R05634; MetaNetX MNXR96558

47. 2-C-methyl-D-erythritol 2,4-cyclodiphosphate synthase, EC 4.6.1.12
   2-phospho-4-(cytidine 5'-diphospho)-2-C-methyl-D-erythritol -> 2-C-methyl-D-erythritol 2,4-cyclodiphosphate + CMP  (cytosol)
   Genes: k141_54_92
   Rhea 23864, 23865; KEGG R05637; MetaNetX MNXR101424

48. 2C-methyl-D-erythritol 2,4 cyclodiphosphate dehydratase
   2-C-methyl-D-erythritol 2,4-cyclodiphosphate + NADH -> 1-hydroxy-2-methyl-2-(E)-butenyl 4-diphosphate + H2O + NAD+  (cytosol)
   Genes: k141_128_62
   MetaNetX MNXR101448

49. 1-hydroxy-2-methyl-2-(E)-butenyl 4-diphosphate reductase (dmpp), EC 1.17.1.2
   1-hydroxy-2-methyl-2-(E)-butenyl 4-diphosphate + H+ + NADH -> Dimethylallyl diphosphate + H2O + NAD+  (cytosol)
   Genes: k141_25_3 or k141_304_82
   MetaNetX MNXR97524

50. Dimethylallyltranstransferase, EC 2.5.1.1
   Dimethylallyl diphosphate + Isopentenyl diphosphate -> Geranyl diphosphate + Diphosphate  (cytosol)
   Genes: k141_172_26 or k141_91_36
   Rhea 22408, 22409; KEGG R01658; MetaNetX MNXR97512

51. Geranyltranstransferase, EC 2.5.1.10
   Geranyl diphosphate + Isopentenyl diphosphate -> Farnesyl diphosphate + Diphosphate  (cytosol)
   Genes: k141_172_26 or k141_37_39 or k141_91_36
   Rhea 19361, 19362; KEGG R02003; MetaNetX MNXR99634

52. Octaprenyl pyrophosphate synthase, EC 2.5.1.90
   Farnesyl diphosphate + 5 Isopentenyl diphosphate -> All-trans-Octaprenyl diphosphate + 5 Diphosphate  (cytosol)
   Genes: k141_91_36
   Rhea 27798, 27799; KEGG R09248; MetaNetX MNXR102153

53. Hydroxybenzoate octaprenyltransferase, EC 2.5.1.39
   4-Hydroxybenzoate + All-trans-Octaprenyl diphosphate -> 3-Octaprenyl-4-hydroxybenzoate + Diphosphate  (cytosol)
   Genes: k141_259_16
   Rhea 27782, 27783; KEGG R05615; MetaNetX MNXR100566

54. Octaprenyl-hydroxybenzoate decarboxylase, EC 4.1.1.98
   3-Octaprenyl-4-hydroxybenzoate + H+ -> 2-Octaprenylphenol + CO2  (cytosol)
   Genes: k141_109_88 or k141_126_126 or k141_54_85 or (k141_109_88 and k141_126_126)
   Rhea 27778, 27779; KEGG R04986; MetaNetX MNXR102201

55. 2-Octaprenylphenol hydroxylase
   2-Octaprenylphenol + 0.5 O2 -> 2-Octaprenyl-6-hydroxyphenol  (cytosol)
   Genes: k141_109_82
   MetaNetX MNXR102203

56. 2-Octaprenylphenol hydroxylase (NADPH)
   2-Octaprenylphenol + H+ + NADPH + O2 -> 2-Octaprenyl-6-hydroxyphenol + H2O + NADP+  (cytosol)
   Genes: k141_131_20

57. Undecaprenyl diphosphate synthase, EC 2.5.1.31
   Farnesyl diphosphate + 8 Isopentenyl diphosphate + H+ -> 8 Diphosphate + Undecaprenyl diphosphate  (cytosol)
   Genes: k141_37_39 or (k141_37_39 and k141_91_36)
   MetaNetX MNXR105043

58. Isopentenyl-diphosphate D-isomerase, EC 5.3.3.2
   Isopentenyl diphosphate <-> Dimethylallyl diphosphate  (cytosol)
   Genes: k141_131_36 or k141_284_58
   Rhea 23284, 23285; KEGG R01123; MetaNetX MNXR100796

59. 1-hydroxy-2-methyl-2-(E)-butenyl 4-diphosphate reductase (ipdp), EC 1.17.1.2
   1-hydroxy-2-methyl-2-(E)-butenyl 4-diphosphate + H+ + NADH -> H2O + Isopentenyl diphosphate + NAD+  (cytosol)
   Genes: k141_25_3 or k141_304_82
   MetaNetX MNXR100874

60. Pyridoxine 5'-phosphate synthase
   1-deoxy-D-xylulose 5-phosphate + NAD+ + O-Phospho-4-hydroxy-L-threonine -> CO2 + 2 H2O + H+ + NADH + Pyridoxine 5'-phosphate + Phosphate  (cytosol)
   Genes: k141_304_57 or (k141_166_45 and k141_304_57)
   MetaNetX MNXR102439

61. Pyridoxine 5'-phosphate oxidase, EC 1.4.3.5
   O2 + Pyridoxine 5'-phosphate -> Hydrogen peroxide + Pyridoxal 5'-phosphate  (cytosol)
   Genes: k141_254_58
   Rhea 15149, 15150; KEGG R00278; MetaNetX MNXR102438

62. D-alanine transaminase
   D-Alanine + Pyridoxal 5'-phosphate -> Pyridoxamine 5'-phosphate + Pyruvate  (cytosol)
   Genes: k141_166_32 or k141_184_6 or (k141_166_32 and k141_184_6)
   Rhea 28562, 28563; KEGG R01147; MetaNetX MNXR95697

63. Pyridoxamine 5'-phosphate oxidase, EC 1.4.3.5
   H2O + O2 + Pyridoxamine 5'-phosphate -> Hydrogen peroxide + Ammonium + Pyridoxal 5'-phosphate  (cytosol)
   Genes: k141_254_58
   Rhea 15817, 15818; KEGG R00277; MetaNetX MNXR103355

64. Alanine transaminase
   L-Alanine + Pyridoxal 5'-phosphate -> Pyridoxamine 5'-phosphate + Pyruvate  (cytosol)
   Genes: k141_166_32 or k141_184_6 or (k141_166_32 and k141_184_6)
   Rhea 30023, 30024; MetaNetX MNXR95699

65. Pyridoxal 5-phosphate phosphatase, EC 3.1.3.74
   H2O + Pyridoxal 5'-phosphate -> Phosphate + Pyridoxal  (cytosol)
   Genes: k141_109_58 or k141_184_116 or k141_262_15 or k141_274_29
   Rhea 20533, 20534; KEGG R00173; MetaNetX MNXR103368

66. Pyridoxal kinase, EC 2.7.1.35
   ATP + Pyridoxal -> ADP + H+ + Pyridoxal 5'-phosphate  (cytosol)
   Genes: k141_189_50 or k141_254_60
   Rhea 10224, 10225; KEGG R00174; MetaNetX MNXR103361

67. Pyridoxine 5-phosphate phosphatase, EC 3.1.3.74
   H2O + Pyridoxine 5'-phosphate -> Phosphate + Pyridoxine  (cytosol)
   Genes: k141_184_116
   Rhea 25112, 25113; KEGG R01911; MetaNetX MNXR102440

68. Pyridoxine kinase, EC 2.7.1.35
   ATP + Pyridoxine -> ADP + H+ + Pyridoxine 5'-phosphate  (cytosol)
   Genes: k141_189_50 or k141_254_60
   Rhea 25108, 25109; KEGG R01909; MetaNetX MNXR103362

69. Thiazole phosphate synthesis
   ATP + L-Cysteine + 1-deoxy-D-xylulose 5-phosphate + L-Tyrosine -> 4-Hydroxy-benzyl alcohol + 4-Methyl-5-(2-phosphoethyl)-thiazole + L-Alanine + AMP + CO2 + H2O + H+ + Diphosphate  (cytosol)
   Genes: k141_166_9 or k141_172_30 or k141_182_11 or k141_184_53 or k141_254_16 or (k141_166_9 and k141_182_13) or (k141_166_9 and k141_184_53) or (k141_172_24 and k141_182_13) or (k141_182_13 and k141_254_16) or (k141_184_53 and k141_254_16) or (k141_166_9 and k141_172_24 and k141_182_11) or (k141_166_9 and k141_172_24 and k141_182_10 and k141_182_11 and k141_182_13) or (k141_172_23 and k141_172_24 and k141_182_10 and k141_182_11 and k141_182_13) or (k141_166_9 and k141_172_24 and k141_182_10 and k141_182_11 and k141_182_12 and k141_182_13)
   MetaNetX MNXR104858

70. Thiamine-phosphate diphosphorylase, EC 2.5.1.3
   2-Methyl-4-amino-5-hydroxymethylpyrimidine diphosphate + 4-Methyl-5-(2-phosphoethyl)-thiazole + H+ -> Diphosphate + Thiamin monophosphate  (cytosol)
   Genes: k141_182_14 or k141_276_6
   Rhea 22328, 22329; KEGG R03223; MetaNetX MNXR104908

71. Thiamine-phosphate kinase, EC 2.7.4.16
   ATP + Thiamin monophosphate -> ADP + Thiamine diphosphate  (cytosol)
   Genes: k141_172_24 or k141_172_30
   Rhea 15913, 15914; KEGG R00617; MetaNetX MNXR104907

72. Thiamin pyrophosphatase, EC 3.6.1.-, 3.6.1.15
   H2O + Thiamine diphosphate -> H+ + Phosphate + Thiamin monophosphate  (cytosol)
   Genes: k141_234_10 or k141_30_19
   Rhea 27998, 27999; KEGG R00615; MetaNetX MNXR104756

73. Biotin synthase (ala-L producing)
   L-Cysteine + Dethiobiotin <-> L-Alanine + Biotin + 2 H+  (cytosol)
   Genes: k141_184_106
   MetaNetX MNXR96341

74. Biotin synthase, EC 2.8.1.6
   Dethiobiotin + 2 Sulfur <-> Biotin + Hydrogen sulfide  (cytosol)
   Genes: k141_184_106
   MetaNetX MNXR138148

75. 2-succinyl-5-enolpyruvyl-6-hydroxy-3-cyclohexene-1-carboxylate synthase, EC 2.2.1.9
   2-Oxoglutarate + H+ + Isochorismate -> 2-succinyl-5-enolpyruvyl-6-hydroxy-3-cyclohexene-1-carboxylate + CO2  (cytosol)
   Genes: k141_126_80
   Rhea 25593, 25594; KEGG R08165; MetaNetX MNXR104329

76. 2-succinyl-6-hydroxy-2,4-cyclohexadiene 1-carboxylate synthase, EC 4.2.99.20
   2-succinyl-5-enolpyruvyl-6-hydroxy-3-cyclohexene-1-carboxylate -> 2-Succinyl-6-hydroxy-2,4-cyclohexadiene-1-carboxylate + Pyruvate  (cytosol)
   Genes: k141_126_79 or k141_126_80
   Rhea 25597, 25598; KEGG R08166; MetaNetX MNXR111742

77. 4-Hydroxy-L-threonine synthase, EC 4.2.3.1
   H2O + O-Phospho-4-hydroxy-L-threonine -> 4-Hydroxy-L-threonine + Phosphate  (cytosol)
   Genes: k141_164_6
   Rhea 30659, 30660; KEGG R05086; MetaNetX MNXR95024

78. 4-Hydroxy-L-threonine kinase, EC 2.7.1
   4-Hydroxy-L-threonine + ATP -> ADP + H+ + O-Phospho-4-hydroxy-L-threonine  (cytosol)
   Genes: k141_164_7
   Rhea 28787, 28788; MetaNetX MNXR95023

79. 4-amino-4-deoxychorismate synthase, EC 2.6.1.85
   Chorismate + L-Glutamine -> 4-amino-4-deoxychorismate + L-Glutamate  (cytosol)
   Genes: k141_121_121 or k141_212_23 or (k141_121_121 and k141_212_23)
   Rhea 11672, 11673; KEGG R01716; MetaNetX MNXR95440

80. 4-aminobenzoate synthase, EC 4.1.3.38
   4-amino-4-deoxychorismate -> 4-Aminobenzoate + H+ + Pyruvate  (cytosol)
   Genes: k141_121_121 or k141_212_23 or k141_234_48 or k141_234_49 or k141_259_15
   Rhea 16201, 16202; KEGG R05553; MetaNetX MNXR95436

81. Adenosyl cobinamide kinase, EC 2.7.1.156
   Adenosyl cobinamide + ATP -> Adenosyl cobinamide phosphate + ADP + H+  (cytosol)
   Genes: k141_180_33 or k141_234_39
   KEGG R05221; MetaNetX MNXR95465

82. 4-amino-2-methyl-5-phosphomethylpyrimidine synthetase
   5-amino-1-(5-phospho-D-ribosyl)imidazole + H2O + NAD+ -> 4-Amino-2-methyl-5-phosphomethylpyrimidine + 2 Formate + 3 H+ + NADH  (cytosol)
   Genes: k141_182_15
   MetaNetX MNXR142626

83. Phosphomethylpyrimidine kinase, EC 2.7.4.7
   4-Amino-2-methyl-5-phosphomethylpyrimidine + ATP -> 2-Methyl-4-amino-5-hydroxymethylpyrimidine diphosphate + ADP  (cytosol)
   Genes: k141_276_6
   MetaNetX MNXR143305

84. 2-Methyl-4-amino-5-hydroxymethylpyrimidine diphosphatase
   2-Methyl-4-amino-5-hydroxymethylpyrimidine diphosphate + H2O -> 4-Amino-2-methyl-5-phosphomethylpyrimidine + H+ + Phosphate  (cytosol)
   Genes: k141_234_10 or k141_262_15
   MetaNetX MNXR142616

85. Aspartate 1-decarboxylase, EC 4.1.1.11, 4.1.1.15
   L-Aspartate + H+ -> Beta-Alanine + CO2  (cytosol)
   Genes: k141_150_5 or k141_199_1 or k141_283_6
   Rhea 19497, 19498; KEGG R00489; MetaNetX MNXR96077

86. Pantothenate synthase, EC 6.3.2.1
   Beta-Alanine + ATP + (R)-Pantoate -> AMP + H+ + (R)-Pantothenate + Diphosphate  (cytosol)
   Genes: k141_283_3
   Rhea 10912, 10913; KEGG R02473; MetaNetX MNXR102345

87. Pantothenate kinase, EC 2.7.1.33
   ATP + (R)-Pantothenate -> D-4'-Phosphopantothenate + ADP + H+  (cytosol)
   Genes: k141_15_3
   Rhea 16373, 16374; KEGG R03018; MetaNetX MNXR103050

88. Phosphopantothenate-cysteine ligase, EC 6.3.2.5
   D-4'-Phosphopantothenate + CTP + L-Cysteine -> N-((R)-4-Phosphopantothenoyl)-L-cysteine + CMP + H+ + Diphosphate  (cytosol)
   Genes: k141_284_27
   Rhea 19397, 19398; KEGG R04231; MetaNetX MNXR103119

89. Phosphopantothenoylcysteine decarboxylase, EC 4.1.1.36
   N-((R)-4-Phosphopantothenoyl)-L-cysteine + H+ -> CO2 + Pantetheine 4'-phosphate  (cytosol)
   Genes: k141_284_27
   Rhea 16793, 16794; KEGG R03269; MetaNetX MNXR103098

90. Pantetheine-phosphate adenylyltransferase, EC 2.7.7.3
   ATP + H+ + Pantetheine 4'-phosphate -> Dephospho-CoA + Diphosphate  (cytosol)
   Genes: k141_284_32
   Rhea 19801, 19802; KEGG R03035; MetaNetX MNXR95892

91. Dephospho-CoA kinase, EC 2.7.1.24
   ATP + Dephospho-CoA -> ADP + CoA + H+  (cytosol)
   Genes: k141_304_10
   Rhea 18245, 18246; KEGG R00130; MetaNetX MNXR97762

92. L-aspartate oxidase
   L-Aspartate + Ubiquinone-8 -> H+ + Iminoaspartate + Ubiquinol-8  (cytosol)
   Genes: k141_166_55
   Rhea 28683, 28684; MetaNetX MNXR96091

93. L-aspartate oxidase, EC 1.5.99
   L-Aspartate + Fumarate -> H+ + Iminoaspartate + Succinate  (cytosol)
   Genes: k141_166_55
   Rhea 30043, 30044; MetaNetX MNXR96093

94. L-aspartate oxidase, EC 1.4.3.16
   L-Aspartate + O2 -> Hydrogen peroxide + H+ + Iminoaspartate  (cytosol)
   Genes: k141_166_55
   Rhea 25876, 25877; KEGG R00481; MetaNetX MNXR96094

95. Biotin synthase, EC 2.8.1.6
   S-Adenosyl-L-methionine + Dethiobiotin + Sulfur -> Biotin + 5'-Deoxyadenosine + H+ + L-Methionine  (cytosol)
   Genes: k141_184_106
   MetaNetX MNXR138149

96. Chorismate pyruvate lyase, EC 4.1.3.40
   Chorismate -> 4-Hydroxybenzoate + Pyruvate  (cytosol)
   Genes: k141_234_49 or k141_259_15
   Rhea 16505, 16506; KEGG R01302; MetaNetX MNXR96711

97. Cob I yrinate a c diamide adenosyltransferase 1
   ATP + Cob-I-yrinate-a-c-diamide + H+ <-> Adenosyl-cobyrinate-a-c-diamide + Inorganic triphosphate  (cytosol)
   Genes: k141_133_8 or k141_291_14
   MetaNetX MNXR96816

98. Cob I yrinate a c diamide adenosyltransferase 2
   ATP + Cob-I-yrinate-a-c-diamide + H2O -> Adenosyl-cobyrinate-a-c-diamide + Phosphate + Diphosphate  (cytosol)
   Genes: k141_189_81
   MetaNetX MNXR96817

99. 3,4-Dihydroxy-2-butanone-4-phosphate synthase, EC 4.1.99.12
   D-Ribulose 5-phosphate -> 3,4-dihydroxy-2-butanone 4-phosphate + Formate  (cytosol)
   Genes: k141_291_23 or k141_67_32
   KEGG R07281; MetaNetX MNXR97178

100. Riboflavin synthase, EC 2.5.1.78, 2.5.1.9
   4-(1-D-Ribitylamino)-5-aminouracil + 3,4-dihydroxy-2-butanone 4-phosphate -> 6,7-Dimethyl-8-(1-D-ribityl)lumazine + 2 H2O + Phosphate  (cytosol)
   Genes: k141_172_32 or k141_254_32 or (k141_172_32 and k141_254_32)
   KEGG R04457; MetaNetX MNXR97501

101. Riboflavin synthase, EC 2.5.1.9
   2 6,7-Dimethyl-8-(1-D-ribityl)lumazine -> 4-(1-D-Ribitylamino)-5-aminouracil + Riboflavin C17H20N4O6  (cytosol)
   Genes: k141_172_32 or k141_254_32 or (k141_172_32 and k141_254_32)
   Rhea 20772, 20773; KEGG R00066; MetaNetX MNXR103430

102. Flavin reductase, EC 1.5.1.30, 1.5.1.41
   H+ + NADPH + Riboflavin C17H20N4O6 -> NADP+ + Reduced riboflavin  (cytosol)
   Genes: k141_109_89 or (k141_54_110 and k141_54_111)
   Rhea 19377, 19378; KEGG R05707; MetaNetX MNXR99601

103. Flavin reductase (NAD), EC 1.5.1.36, 1.5.1.41
   H+ + NADH + Riboflavin C17H20N4O6 -> NAD+ + Reduced riboflavin  (cytosol)
   Genes: k141_109_89
   Rhea 31455, 31456; KEGG R09750; MetaNetX MNXR99602

104. Riboflavin kinase, EC 2.7.1.26
   ATP + Riboflavin C17H20N4O6 -> ADP + FMN C17H19N4O9P + H+  (cytosol)
   Genes: k141_304_86
   Rhea 14357, 14358; KEGG R00549; MetaNetX MNXR103429

105. FMN adenylyltransferase, EC 2.7.7.2
   ATP + FMN C17H19N4O9P + H+ -> FAD + Diphosphate  (cytosol)
   Genes: k141_304_86
   Rhea 17237, 17238; KEGG R00161; MetaNetX MNXR95501

106. FMN reductase, EC 1.5.1.-, 1.5.1.36, 1.5.1.39, 1.5.1.41, 1.5.1.42
   FMN C17H19N4O9P + H+ + NADH -> Reduced FMN + NAD+  (cytosol)
   Genes: k141_109_89 or k141_18_26 or k141_25_29
   Rhea 21620, 21621; KEGG R05705; MetaNetX MNXR99607

107. FMN reductase, EC 1.5.1.-, 1.5.1.38, 1.5.1.39
   FMN C17H19N4O9P + H+ + NADPH -> Reduced FMN + NADP+  (cytosol)
   Genes: k141_109_89 or k141_25_29 or (k141_54_110 and k141_54_111)
   Rhea 21624, 21625; KEGG R05706; MetaNetX MNXR99597

108. 2,3-dihydroxybenzoylserine hydrolase
   2,3-dihydroxybenzoylserine + H2O -> 2,3-Dihydroxybenzoate + L-Serine  (cytosol)
   MetaNetX MNXR97370

109. 2,3-dihydro-2,3-dihydroxybenzoate dehydrogenase, EC 1.3.1.28
   2,3-Dihydro-2,3-dihydroxybenzoate + NAD+ <-> 2,3-Dihydroxybenzoate + H+ + NADH  (cytosol)
   Genes: k141_203_32 or k141_234_52
   Rhea 23824, 23825; KEGG R01505; MetaNetX MNXR97368

110. 2,3-dihydroxybenzoate adenylate synthase, EC 2.7.7.58
   2,3-Dihydroxybenzoate + ATP + H+ -> (2,3-Dihydroxybenzoyl)adenylate + Diphosphate  (cytosol)
   Genes: k141_203_34
   Rhea 20229, 20230; KEGG R01504; MetaNetX MNXR97369

111. Enterochelin synthase
   3 (2,3-Dihydroxybenzoyl)adenylate + 3 L-seryl-AMP -> 6 AMP + Enterochelin + 10 H+  (cytosol)
   Genes: k141_203_46
   Rhea 28566, 28567; MetaNetX MNXR97933

112. (L-seryl)adenylate synthase
   ATP + H+ + L-Serine <-> Diphosphate + L-seryl-AMP  (cytosol)
   Genes: k141_203_42
   Rhea 28570, 28571; MetaNetX MNXR104332

113. Dihydromonapterin reductase
   Dihydromonapterin + H+ + NADPH -> NADP+ + Tetrahydromonapterin  (cytosol)
   Genes: k141_153_6
   MetaNetX MNXR97405

114. DTBTST
   2 S-Adenosyl-L-methionine + Dethiobiotin + Sulfur -> Biotin + 2 5'-Deoxyadenosine + 2 L-Methionine  (cytosol)
   Genes: k141_184_106

115. 1-Deoxy-D-xylulose kinase, EC 2.7.1
   ATP + 1-deoxy-D-xylulose -> ADP + 1-deoxy-D-xylulose 5-phosphate + H+  (cytosol)
   Genes: k141_22_4
   Rhea 27990, 27991; MetaNetX MNXR97832

116. Erythrose 4-phosphate dehydrogenase, EC 1.2.1.72
   D-Erythrose 4-phosphate + H2O + NAD+ <-> 4-Phospho-D-erythronate + 2 H+ + NADH  (cytosol)
   Genes: k141_121_88 or k141_202_5
   Rhea 12056, 12057; KEGG R01825; MetaNetX MNXR97842

117. Erythronate 4-phosphate (4per) dehydrogenase, EC 1.1.1.290
   4-Phospho-D-erythronate + NAD+ <-> H+ + NADH + 2-Oxo-3-hydroxy-4-phosphobutanoate  (cytosol)
   Genes: k141_126_135 or k141_131_14
   Rhea 18829, 18830; KEGG R04210; MetaNetX MNXR102495

118. FAD reductase, EC 1.5.1.36, 1.5.1.37, 1.5.1.45
   FAD + H+ + NADH -> FADH2 + NAD+  (cytosol)
   Genes: k141_109_89
   Rhea 30147, 30148; KEGG R09748; MetaNetX MNXR99215

119. FAD reductase, EC 1.5.1.30, 1.5.1.45
   FAD + H+ + NADPH -> FADH2 + NADP+  (cytosol)
   Genes: k141_54_110 and k141_54_111
   Rhea 30151, 30152; KEGG R09520; MetaNetX MNXR99216

120. GDP diphosphokinase, EC 2.7.6.5
   ATP + GDP -> AMP + H+ + Guanosine 3',5'-bis(diphosphate)  (cytosol)
   Genes: k141_284_15 or k141_293_92
   Rhea 28098, 28099; MetaNetX MNXR100088

121. Guanosine-3',5'-bis(diphosphate) 3'-diphosphatase, EC 3.1.7.2
   H2O + Guanosine 3',5'-bis(diphosphate) -> GDP + Diphosphate  (cytosol)
   Genes: k141_284_15 or k141_293_95
   Rhea 14253, 14254; KEGG R00336; MetaNetX MNXR103109

122. Glutathione hydralase (periplasmic), EC 3.4.19.13
   Reduced glutathione + H2O -> Cys Gly + L-Glutamate  (periplasm)
   Genes: k141_212_105
   Rhea 28807, 28808; KEGG R00494; MetaNetX MNXR100136

123. GTP cyclohydrolase I, EC 3.5.4.16
   GTP + H2O -> 2-Amino-4-hydroxy-6-(erythro-1,2,3-trihydroxypropyl)dihydropteridine triphosphate + Formate + H+  (cytosol)
   Genes: k141_194_21 or k141_37_9
   Rhea 17473, 17474; KEGG R00424; MetaNetX MNXR100453

124. Dihydroneopterin triphosphate pyrophosphatase, EC 3.6.1.67
   2-Amino-4-hydroxy-6-(erythro-1,2,3-trihydroxypropyl)dihydropteridine triphosphate + H2O -> Dihydroneopterin monophosphate + H+ + Diphosphate  (cytosol)
   Genes: k141_109_54 or k141_121_175 or k141_121_69 or k141_275_33 or k141_293_44 or k141_304_13
   Rhea 25302, 25303; KEGG R04638; MetaNetX MNXR97680

125. Dihydroneopterin monophosphate dephosphorylase, EC 3.6.1.-
   Dihydroneopterin monophosphate + H2O -> Dihydroneopterin + Phosphate  (cytosol)
   Genes: k141_109_54 or k141_121_175 or k141_275_33 or k141_281_34 or k141_293_44
   Rhea 25306, 25307; KEGG R04621; MetaNetX MNXR126238

126. Dihydroneopterin aldolase reversible, EC 4.1.2.25
   Dihydroneopterin <-> 6-hydroxymethyl dihydropterin + Glycolaldehyde  (cytosol)
   Genes: k141_18_52 or k141_67_21
   Rhea 10540, 10541; KEGG R03504; MetaNetX MNXR125603

127. 6-hydroxymethyl-dihydropterin pyrophosphokinase, EC 2.7.6.3
   6-hydroxymethyl dihydropterin + ATP -> 6-hydroxymethyl-dihydropterin pyrophosphate + AMP + H+  (cytosol)
   Genes: k141_37_9 or k141_91_46
   Rhea 11412, 11413; KEGG R03503; MetaNetX MNXR100694

128. GTP cyclohydrolase II (25drapp), EC 3.5.4.25
   GTP + 3 H2O -> 2,5-Diamino-6-(ribosylamino)-4-(3H)-pyrimidinone 5'-phosphate + Formate + 2 H+ + Diphosphate  (cytosol)
   Genes: k141_291_23 or k141_67_32
   Rhea 23704, 23705; KEGG R00425; MetaNetX MNXR100455

129. Diaminohydroxyphosphoribosylaminopryrimidine deaminase (25drapp), EC 3.5.4.26
   2,5-Diamino-6-(ribosylamino)-4-(3H)-pyrimidinone 5'-phosphate + H2O + H+ -> 5-Amino-6-(5'-phosphoribosylamino)uracil + Ammonium  (cytosol)
   Genes: k141_172_33
   Rhea 21868, 21869; KEGG R03459; MetaNetX MNXR97435

130. 5-amino-6-(5-phosphoribosylamino)uracil reductase, EC 1.1.1.193
   5-Amino-6-(5'-phosphoribosylamino)uracil + H+ + NADPH -> 5-Amino-6-(5'-phosphoribitylamino)uracil + NADP+  (cytosol)
   Genes: k141_172_33
   Rhea 17845, 17846; KEGG R03458; MetaNetX MNXR95898

131. Pyrimidine phosphatase, EC 3.1.3.-, 3.1.3.104
   5-Amino-6-(5'-phosphoribitylamino)uracil + H2O -> 4-(1-D-Ribitylamino)-5-aminouracil + Phosphate  (cytosol)
   Genes: k141_109_46 or k141_172_32 or k141_184_33 or k141_83_12
   Rhea 25197, 25198; KEGG R07280; MetaNetX MNXR96145

132. GTP diphosphokinase, EC 2.7.6.5
   ATP + GTP -> AMP + Guanosine 3'-diphosphate 5'-triphosphate + H+  (cytosol)
   Genes: k141_284_15 or k141_293_92
   Rhea 22088, 22089; KEGG R00429; MetaNetX MNXR100457

133. Guanosine 3'-diphosphate 5'-triphosphate 3'-diphosphatase, EC 3.1.7.2
   Guanosine 3'-diphosphate 5'-triphosphate + H2O -> GTP + Diphosphate  (cytosol)
   Genes: k141_284_15 or k141_293_95
   Rhea 33055, 33056; MetaNetX MNXR100094

134. Guanosine-5'-triphosphate,3'-diphosphate diphosphatase, EC 3.6.1.11, 3.6.1.40
   Guanosine 3'-diphosphate 5'-triphosphate + H2O -> H+ + Phosphate + Guanosine 3',5'-bis(diphosphate)  (cytosol)
   Genes: k141_109_14 or k141_128_45
   Rhea 13073, 13074; KEGG R03409; MetaNetX MNXR100099

135. Hydroxyethylthiazole kinase, EC 2.7.1.50
   4-Methyl-5-(2-hydroxyethyl)-thiazole + ATP -> 4-Methyl-5-(2-phosphoethyl)-thiazole + ADP + H+  (cytosol)
   Genes: k141_172_23 or k141_276_7
   Rhea 24212, 24213; KEGG R04448; MetaNetX MNXR100611

136. Hydroxymethylpyrimidine kinase (ATP), EC 2.7.1.49
   4-Amino-5-hydroxymethyl-2-methylpyrimidine + ATP -> 4-Amino-2-methyl-5-phosphomethylpyrimidine + ADP + H+  (cytosol)
   Genes: k141_189_45 or k141_189_50 or k141_254_60 or k141_276_6
   MetaNetX MNXR143164

137. Isochorismate synthase, EC 5.4.4.2
   Chorismate <-> Isochorismate  (cytosol)
   Genes: k141_126_81 or k141_203_35
   Rhea 18985, 18986; KEGG R01717; MetaNetX MNXR100784

138. Isochorismatase, EC 3.3.2.1
   H2O + Isochorismate -> 2,3-Dihydro-2,3-dihydroxybenzoate + Pyruvate  (cytosol)
   Genes: k141_203_33
   Rhea 11112, 11113; KEGG R03037; MetaNetX MNXR100785

139. Lipoate-ATP adenylate transferase, EC 2.7.7.63, 6.3.1.20
   ATP + Lipoate + H+ -> Lipoyl-AMP + Diphosphate  (cytosol)
   Genes: k141_164_26
   Rhea 12913, 12914; KEGG R07770; MetaNetX MNXR101081

140. Lipoyl-adenylate protein ligase
   Lipoyl-AMP -> AMP + Lipoate (protein bound)  (cytosol)
   Genes: k141_164_26
   MetaNetX MNXR101080

141. 3-methyl-2-oxobutanoate hydroxymethyltransferase, EC 2.1.2.11
   3-Methyl-2-oxobutanoate + H2O + 5,10-Methylenetetrahydrofolate -> 2-Dehydropantoate + 5,6,7,8-Tetrahydrofolate  (cytosol)
   Genes: k141_283_2
   Rhea 11824, 11825; KEGG R01226; MetaNetX MNXR101702

142. 2-dehydropantoate 2-reductase, EC 1.1.1.169
   2-Dehydropantoate + H+ + NADPH -> NADP+ + (R)-Pantoate  (cytosol)
   Genes: k141_109_10 or k141_172_22
   Rhea 16233, 16234; KEGG R02472; MetaNetX MNXR97779

143. NAD diphosphatase, EC 3.6.1.22, 3.6.1.9
   H2O + NAD+ -> AMP + 2 H+ + NMN  (cytosol)
   Genes: k141_182_17 or k141_189_43
   Rhea 11800, 11801; KEGG R00103; MetaNetX MNXR101861

144. Nicotinamide-nucleotide adenylyltransferase, EC 2.7.7.1, 2.7.7.18
   ATP + H+ + NMN -> NAD+ + Diphosphate  (cytosol)
   Genes: k141_164_22 or k141_274_10
   Rhea 21360, 21361; KEGG R00137; MetaNetX MNXR95841

145. Nicotinamide-nucleotide amidase, EC 3.5.1.42
   H2O + NMN -> Ammonium + Nicotinate D-ribonucleotide  (cytosol)
   Genes: k141_54_39
   Rhea 12400, 12401; KEGG R02322; MetaNetX MNXR101969

146. NMN nucleosidase, EC 3.2.2.14
   H2O + NMN -> H+ + Nicotinamide + Alpha-D-Ribose 5-phosphate  (cytosol)
   Genes: k141_274_15
   MetaNetX MNXR101971

147. Nicotinamidase, EC 3.5.1.19
   H2O + Nicotinamide -> Nicotinate + Ammonium  (cytosol)
   Genes: k141_109_69 or k141_121_77
   Rhea 14545, 14546; KEGG R01268; MetaNetX MNXR101977

148. Nicotinic acid mononucleotide pyrophosphorylase, EC 6.3.4.21
   ATP + H2O + Nicotinate + 5-Phospho-alpha-D-ribose 1-diphosphate -> ADP + Nicotinate D-ribonucleotide + Phosphate + Diphosphate  (cytosol)
   Genes: k141_25_23
   Rhea 36163, 36164; KEGG R01724; MetaNetX MNXR101909

149. NAD kinase, EC 2.7.1.23
   ATP + NAD+ -> ADP + H+ + NADP+  (cytosol)
   Genes: k141_59_16
   Rhea 18629, 18630; KEGG R00104; MetaNetX MNXR101882

150. NAD synthase (nh3), EC 6.3.1.5, 6.3.5.1
   ATP + Deamino-NAD+ + Ammonium -> AMP + H+ + NAD+ + Diphosphate  (cytosol)
   Genes: k141_121_49
   Rhea 21188, 21189; KEGG R00189; MetaNetX MNXR101897

151. Nmn hydrolysis, EC 3.1.3.-, 3.1.3.5
   H2O + NMN -> Phosphate + N Ribosylnicotinamide  (extracellular space)
   Genes: k141_54_112
   Rhea 30815, 30816; KEGG R02323; MetaNetX MNXR101970

152. Pyridoxamine kinase, EC 2.7.1.35
   ATP + Pyridoxamine -> ADP + H+ + Pyridoxamine 5'-phosphate  (cytosol)
   Genes: k141_189_50 or k141_254_60
   Rhea 25104, 25105; KEGG R02493; MetaNetX MNXR103357

153. Ribosylnicotinamide kinase, EC 2.7.1.22
   ATP + N Ribosylnicotinamide -> ADP + H+ + NMN  (cytosol)
   Genes: k141_164_22
   Rhea 14017, 14018; KEGG R02324; MetaNetX MNXR104069

154. L threonine phosphate decarboxylase, EC 4.1.1.81
   H+ + L-Threonine O-3-phosphate -> D-1-Aminopropan-2-ol O-phosphate + CO2  (cytosol)
   Genes: k141_195_70
   Rhea 11492, 11493; KEGG R06530; MetaNetX MNXR104843

155. Thiamine kinase, EC 2.7.1.89
   ATP + Thiamin -> ADP + H+ + Thiamin monophosphate  (cytosol)
   Genes: k141_234_39
   MetaNetX MNXR138875

156. Tyrosine lyase, EC 4.1.99.19
   S-Adenosyl-L-methionine + NADPH + L-Tyrosine -> P-Cresol + 5'-Deoxyadenosine + Dehydroglycine + H+ + L-Methionine + NADP+  (cytosol)
   Genes: k141_182_11
   Rhea 26361, 26362; MetaNetX MNXR104993

157. Fe(III) reduction
   FADH2 + 2 Iron (Fe3+) -> FAD + 2 Fe2+ + 2 H+  (cytosol)
   Genes: k141_109_89
   Rhea 30155, 30156; MetaNetX MNXR99524

158. Iron-sulfur cluster repair
   [3Fe-4S] damaged iron-sulfur cluster + Fe2+ -> [4Fe-4S] iron-sulfur cluster  (cytosol)
   Genes: k141_28_13
   MetaNetX MNXR99587

159. Iron-sulfur cluster damage (nitrous oxide, spontaneous)
   2 [4Fe-4S] iron-sulfur cluster + 2 H+ + 2 Nitric oxide -> 2 [3Fe-4S] damaged iron-sulfur cluster + 2 Iron (Fe3+) + H2O + Nitrous oxide  (cytosol)
   Genes: none (spontaneous)
   MetaNetX MNXR99586

Genes: k141_234_10, k141_262_15, k141_291_80, k141_291_81, k141_164_7, k141_164_6, k141_37_26, k141_121_121, k141_212_23, k141_234_48, k141_234_49, k141_259_15, k141_180_33, k141_234_39, k141_166_32, k141_184_6, k141_109_80, k141_182_15, k141_172_33, k141_150_5, k141_199_1, k141_283_6, k141_166_55, k141_184_106, k141_87_9, k141_133_8, k141_291_14, k141_189_81, k141_189_67, k141_30_18, k141_205_33, k141_291_23, k141_67_32, k141_203_32, k141_234_52, k141_203_34, k141_153_6, k141_189_57, k141_293_47, k141_304_63, k141_91_46, k141_126_130, k141_259_16, k141_18_34, k141_54_85, k141_126_78, k141_189_29, k141_254_10, k141_18_52, k141_67_21, k141_172_26, k141_91_36, k141_25_3, k141_304_82, k141_109_54, k141_121_175, k141_275_33, k141_281_34, k141_293_44, k141_121_69, k141_304_13, k141_304_10, k141_109_10, k141_172_22, k141_37_38, k141_172_27, k141_22_4, k141_121_88, k141_202_5, k141_203_46, k141_109_89, k141_54_110, k141_54_111, k141_281_15, k141_189_62, k141_234_116, k141_282_5, k141_28_13, k141_304_86, k141_18_26, k141_25_29, k141_37_21, k141_284_15, k141_293_92, k141_293_95, k141_54_32, k141_87_7, k141_17_1, k141_274_34, k141_37_39, k141_18_69, k141_212_175, k141_284_53, k141_254_41, k141_212_105, k141_30_26, k141_194_21, k141_37_9, k141_109_14, k141_128_45, k141_172_16, k141_172_23, k141_276_7, k141_109_38, k141_189_45, k141_189_50, k141_254_60, k141_276_6, k141_126_81, k141_203_35, k141_203_33, k141_131_36, k141_284_58, k141_164_26, k141_128_62, k141_54_92, k141_54_93, k141_283_2, k141_182_17, k141_189_43, k141_59_16, k141_121_49, k141_25_23, k141_164_22, k141_274_10, k141_54_39, k141_274_15, k141_54_112, k141_109_69, k141_121_77, k141_304_5, k141_304_75, k141_56_2, k141_109_88, k141_126_126, k141_109_82, k141_131_20, k141_126_80, k141_283_3, k141_254_58, k141_304_57, k141_166_45, k141_184_116, k141_126_135, k141_131_14, k141_109_46, k141_172_32, k141_184_33, k141_83_12, k141_15_3, k141_281_24, k141_284_27, k141_109_95, k141_87_5, k141_284_32, k141_109_58, k141_274_29, k141_184_132, k141_254_32, k141_203_42, k141_194_22, k141_281_14, k141_126_79, k141_212_31, k141_126_76, k141_304_74, k141_126_41, k141_126_77, k141_30_19, k141_195_70, k141_166_9, k141_172_30, k141_182_11, k141_184_53, k141_254_16, k141_182_13, k141_172_24, k141_182_10, k141_182_12, k141_182_14, k141_109_36, k141_109_37, k141_182_18